AGORA2 Streptococcus agalactiae STIR CD 17: Tetrahydrobiopterin metabolism
Organism: Streptococcus agalactiae STIR CD 17
3 reactions and 3 genes.

reaction | equation | compartment | EC | gene rule | PMID
DHPR: 6, 7-Dihydropteridine Reductase | 6,7-dihydrobiopterin + H+ + NADH → NAD+ + 5,6,7,8-tetrahydrobiopterin | cytosol | 1.5.1.34 | M3M_RS15435 or M3M_RS13420 | -
GTPCI: GTP Cyclohydrolase I | GTP + H2O → 7,8-dihydroneopterin 3-triphosphate(4-) + Formate + H+ | cytosol | 3.5.4.16 | 1097670.3.825_1.peg | -
r0398: NADPH:6, 7-Dihydropteridine Oxidoreductase Ec:1.5.1.34 | 6,7-dihydrobiopterin + H+ + NADPH → NADP+ + 5,6,7,8-tetrahydrobiopterin | cytosol | - | M3M_RS15435 or M3M_RS13420 | -